One subsystem of AGORA2 Salmonella enterica subsp enterica serovar Agona str 63 H 87, a genome-scale metabolic model of Salmonella enterica subsp enterica serovar Agona str 63 H 87, version 2.01: 19 reactions and 19 genes.

reaction | equation | compartment | EC | gene rule | PMID
1-deoxy-D-xylulose 5-phosphate synthase | Glyceraldehyde 3-phosphate + proton + Pyruvate → Carbon dioxide + 1-deoxy-D-xylulose 5-phosphate | cytosol | 4.1.3.37 | 1265619.3.1116.peg | -
1-deoxy-D-xylulose reductoisomerase, reversible | 1-deoxy-D-xylulose 5-phosphate + proton + Nicotinamide adenine dinucleotide phosphate - reduced ⇌ 2-C-methyl-D-erythritol 4-phosphate + Nicotinamide adenine dinucleotide phosphate | cytosol | 1.1.1.267 | SA63_RS16055 or WP_000811905.1 | -
2-C-methyl-D-erythritol 4-phosphate cytidylyltransferase | 2-C-methyl-D-erythritol 4-phosphate + CTP + proton → 4-(cytidine 5-diphospho)-2-C-methyl-D-erythritol + Diphosphate | cytosol | 2.7.7.60 | SA63_RS03050 or WP_000741640.1 | -
4-(cytidine 5-diphospho)-2-C-methyl-D-erythritol kinase | 4-(cytidine 5-diphospho)-2-C-methyl-D-erythritol + ATP → 2-phospho-4-(cytidine 5-diphospho)-2-C-methyl-D-erythritol + ADP + proton | cytosol | 2.7.1.148 | SA63_RS10925 | -
2-C-methyl-D-erythritol 2,4-cyclodiphosphate synthase | 2-phospho-4-(cytidine 5-diphospho)-2-C-methyl-D-erythritol → 2-C-methyl-D-erythritol 2,4-cyclodiphosphate + CMP | cytosol | 4.6.1.12 | WP_001219244.1 or SA63_RS03045 | -
2C-methyl-D-erythritol 2,4 cyclodiphosphate dehydratase | 2-C-methyl-D-erythritol 2,4-cyclodiphosphate + Nicotinamide adenine dinucleotide - reduced → 1-hydroxy-2-methyl-2-(E)-butenyl 4-diphosphate + Water + Nicotinamide adenine dinucleotide | cytosol | 1.17.7.1 | SA63_RS10350 | -
1-hydroxy-2-methyl-2-(E)-butenyl 4-diphosphate reductase (dmpp) | 1-hydroxy-2-methyl-2-(E)-butenyl 4-diphosphate + proton + Nicotinamide adenine dinucleotide - reduced → Dimethylallyl diphosphate + Water + Nicotinamide adenine dinucleotide | cytosol | 1.17.1.2 | SA63_RS09265 or WP_001166428.1 | -
Dimethylallyl-diphosphate:aspulvinone-E dimethylallyltransferase | Aspulvinone E + 2 Dimethylallyl diphosphate ⇌ Aspulvinone H + 2 Diphosphate | cytosol | - | SA63_RS18470 | -
4-hydroxy-3-methylbut-2-enyl diphosphate reductase (NADP), reversible | 1-hydroxy-2-methyl-2-(E)-butenyl 4-diphosphate + proton + Nicotinamide adenine dinucleotide phosphate - reduced ⇌ Dimethylallyl diphosphate + Water + Nicotinamide adenine dinucleotide phosphate | cytosol | 1.17.1.2 | WP_001166428.1 or SA63_RS09265 | -
dimethylallyl-diphosphate:leachianone-G 2-dimethylallyltransferase | Dimethylallyl diphosphate + Leachianone G ⇌ Diphosphate + Sophoraflavanone G | cytosol | - | SA63_RS18595 or WP_024142073.1 | -
dimethylallyl-diphosphate:naringenin 8-dimethylallyltransferase | Dimethylallyl diphosphate + Naringenin ⇌ Flavaprenin + Diphosphate | cytosol | - | SA63_RS19785 or WP_000139636.1 | -
1-hydroxy-2-methyl-2-(E)-butenyl 4-diphosphate reductase (ipdp) | 1-hydroxy-2-methyl-2-(E)-butenyl 4-diphosphate + proton + Nicotinamide adenine dinucleotide - reduced → Water + Isopentenyl diphosphate + Nicotinamide adenine dinucleotide | cytosol | 1.17.1.2 | SA63_RS09265 or WP_001166428.1 | -
geranylgeranyltranstransferase | 2-trans,6-trans,10-trans-geranylgeranyl diphosphate(3-) + Isopentenyl diphosphate → all-trans-Pentaprenyl diphosphate + Diphosphate | cytosol | 2.5.1.81 | SA63_RS01360 or WP_001047354.1 | -
trans-pentaprenyltranstransferase | Isopentenyl diphosphate + all-trans-Pentaprenyl diphosphate → all-trans-Hexaprenyl diphosphate + Diphosphate | cytosol | 2.5.1.90 | SA63_RS01360 or WP_001047354.1 | -
trans-hexaprenyltranstransferase | all-trans-Hexaprenyl diphosphate + Isopentenyl diphosphate → all-trans-Heptaprenyl diphosphate + Diphosphate | cytosol | 2.5.1.30 | WP_001047354.1 or SA63_RS01360 | -
all-trans-Heptaprenyltransferase | all-trans-Heptaprenyl diphosphate + Isopentenyl diphosphate → all-trans-Octaprenyl diphosphate + Diphosphate | cytosol | 2.5.1.90 | SA63_RS01360 or WP_001047354.1 | -
isopentenyl-diphosphateNAD(P)+ oxidoreductase | 1-hydroxy-2-methyl-2-(E)-butenyl 4-diphosphate + proton + Nicotinamide adenine dinucleotide phosphate - reduced → Water + Isopentenyl diphosphate + Nicotinamide adenine dinucleotide phosphate | cytosol | 1.17.1.2 | SA63_RS09265 or WP_001166428.1 | -
S-prenyl-L-cysteine:oxygen oxidoreductase | Water + O2 + Prenyl-L-cysteine → L-cysteine + Hydrogen peroxide + Prenal | cytosol | - | WP_000051466.1 | -
solanesyl-diphosphate:4-hydroxybenzoate nonaprenyltransferase | 4-hydroxybenzoate + all-trans-Nonaprenyl diphosphate; solanesyl diphosphate ⇌ Nonaprenyl-4-hydroxybenzoate + Diphosphate | cytosol | - | SA63_RS18470 | -

Genes: SA63_RS10925, SA63_RS18470, SA63_RS09265, WP_001166428.1, SA63_RS16055, WP_000811905.1, 1265619.3.1116.peg, SA63_RS01360, WP_001047354.1, SA63_RS18595, WP_024142073.1, SA63_RS10350, WP_001219244.1, SA63_RS03045, SA63_RS03050, WP_000741640.1, SA63_RS19785, WP_000139636.1, WP_000051466.1

Subsystem: Terpenoid backbone biosynthesis